Pathway: Biosynthesis of secondary metabolites - Haemophilus influenzae PittEE (nontypeable) (part 1 of 2)
KEGG pathway hip01110
Organism: Haemophilus influenzae PittEE (nontypeable) (Prokaryotes > Bacteria > other Gammaproteobacteria > Haemophilus)
Projected from a reference pathway through KEGG orthologs, so not all of it need apply to this organism.
Class: Pathway map

Valine/isoleucine biosynthesis, pyruvate => valine / 2-oxobutanoate => isoleucine (module M00019, complete in this genome):
1) Pyruvate <=> (S)-2-Acetolactate. (S)-2-Acetolactate + CO2 <=> 2 Pyruvate (R00226, EC 2.2.1.6). Catalysed by acetolactate synthase I/II/III large subunit: CGSHiEE_05525, CGSHiEE_08430; acetolactate synthase I/III small subunit: ilvH (CGSHiEE_05520).
2) (S)-2-Acetolactate <=> 3-Hydroxy-3-methyl-2-oxobutanoic acid (R05071, EC 1.1.1.86). Catalysed by ketol-acid reductoisomerase: CGSHiEE_08680.
3) 3-Hydroxy-3-methyl-2-oxobutanoic acid <=> (R)-2,3-Dihydroxy-3-methylbutanoate. (R)-2,3-Dihydroxy-3-methylbutanoate + NADP+ <=> 3-Hydroxy-3-methyl-2-oxobutanoic acid + NADPH + H+ (R04440, EC 1.1.1.86). Catalysed by ketol-acid reductoisomerase: CGSHiEE_08680.
* Alternative to steps 2-3: (S)-2-Acetolactate => (R)-2,3-Dihydroxy-3-methylbutanoate. (R)-2,3-Dihydroxy-3-methylbutanoate + NADP+ <=> (S)-2-Acetolactate + NADPH + H+ (R04439, EC 1.1.1.86). Catalysed by ketol-acid reductoisomerase: CGSHiEE_08680.
4) (R)-2,3-Dihydroxy-3-methylbutanoate <=> 3-Methyl-2-oxobutanoic acid. (R)-2,3-Dihydroxy-3-methylbutanoate <=> 3-Methyl-2-oxobutanoic acid + H2O (R04441, EC 4.2.1.9). Catalysed by dihydroxy-acid dehydratase: CGSHiEE_08425.
5) 3-Methyl-2-oxobutanoic acid <=> L-Valine. L-Valine + 2-Oxoglutarate <=> 3-Methyl-2-oxobutanoic acid + L-Glutamate (R01214, EC 2.6.1.42). Catalysed by branched-chain amino acid aminotransferase: CGSHiEE_06075.
6) New starting compound: 2-Oxobutanoate <=> (S)-2-Aceto-2-hydroxybutanoate. Pyruvate + 2-Oxobutanoate <=> (S)-2-Aceto-2-hydroxybutanoate + CO2 (R08648, EC 2.2.1.6). Catalysed by acetolactate synthase I/II/III large subunit: CGSHiEE_05525, CGSHiEE_08430; acetolactate synthase I/III small subunit: ilvH.
7) (S)-2-Aceto-2-hydroxybutanoate <=> (R)-3-Hydroxy-3-methyl-2-oxopentanoate (R05069, EC 1.1.1.86). Catalysed by ketol-acid reductoisomerase: CGSHiEE_08680.
8) (R)-3-Hydroxy-3-methyl-2-oxopentanoate <=> (R)-2,3-Dihydroxy-3-methylpentanoate. (R)-2,3-Dihydroxy-3-methylpentanoate + NADP+ <=> (R)-3-Hydroxy-3-methyl-2-oxopentanoate + NADPH + H+ (R05068, EC 1.1.1.86). Catalysed by ketol-acid reductoisomerase: CGSHiEE_08680.
9) (R)-2,3-Dihydroxy-3-methylpentanoate <=> (S)-3-Methyl-2-oxopentanoic acid. (R)-2,3-Dihydroxy-3-methylpentanoate <=> (S)-3-Methyl-2-oxopentanoic acid + H2O (R05070, EC 4.2.1.9). Catalysed by dihydroxy-acid dehydratase: CGSHiEE_08425.
10) (S)-3-Methyl-2-oxopentanoic acid <=> L-Isoleucine. L-Isoleucine + 2-Oxoglutarate <=> (S)-3-Methyl-2-oxopentanoic acid + L-Glutamate (R02199, EC 2.6.1.42). Catalysed by branched-chain amino acid aminotransferase: CGSHiEE_06075.

Shikimate pathway, phosphoenolpyruvate + erythrose-4P => chorismate (module M00022, complete in this genome):
1) Phosphoenolpyruvate + D-Erythrose 4-phosphate <=> 2-Dehydro-3-deoxy-D-arabino-heptonate 7-phosphate. Phosphoenolpyruvate + D-Erythrose 4-phosphate + H2O <=> 2-Dehydro-3-deoxy-D-arabino-heptonate 7-phosphate + Orthophosphate (R01826, EC 2.5.1.54). Catalysed by 3-deoxy-7-phosphoheptulonate synthase: CGSHiEE_05315.
2) 2-Dehydro-3-deoxy-D-arabino-heptonate 7-phosphate <=> 3-Dehydroquinate. 2-Dehydro-3-deoxy-D-arabino-heptonate 7-phosphate <=> 3-Dehydroquinate + Orthophosphate (R03083, EC 4.2.3.4). Catalysed by 3-dehydroquinate synthase: CGSHiEE_02200.
3) 3-Dehydroquinate <=> 3-Dehydroshikimate. 3-Dehydroquinate <=> 3-Dehydroshikimate + H2O (R03084, EC 4.2.1.10). Catalysed by 3-dehydroquinate dehydratase II: CGSHiEE_07110.
4) 3-Dehydroshikimate <=> Shikimate. Shikimate + NADP+ <=> 3-Dehydroshikimate + NADPH + H+ (R02413, EC 1.1.1.25). Catalysed by shikimate dehydrogenase: CGSHiEE_08920.
5) Shikimate <=> Shikimate 3-phosphate. ATP + Shikimate <=> ADP + Shikimate 3-phosphate (R02412, EC 2.7.1.71). Catalysed by shikimate kinase: CGSHiEE_02205.
6) Shikimate 3-phosphate <=> 5-O-(1-Carboxyvinyl)-3-phosphoshikimate. Phosphoenolpyruvate + Shikimate 3-phosphate <=> Orthophosphate + 5-O-(1-Carboxyvinyl)-3-phosphoshikimate (R03460, EC 2.5.1.19). Catalysed by 3-phosphoshikimate 1-carboxyvinyltransferase: CGSHiEE_05550.
7) 5-O-(1-Carboxyvinyl)-3-phosphoshikimate <=> Chorismate. 5-O-(1-Carboxyvinyl)-3-phosphoshikimate <=> Chorismate + Orthophosphate (R01714, EC 4.2.3.5). Catalysed by chorismate synthase: CGSHiEE_02270.

Tryptophan biosynthesis, chorismate => tryptophan (module M00023, complete in this genome):
1) Chorismate <=> Anthranilate. Chorismate + Ammonia <=> Anthranilate + Pyruvate + H2O (R00985, EC 4.1.3.27). Catalysed by anthranilate synthase component I: sbcB (CGSHiEE_04490); anthranilate synthase component II: CGSHiEE_04495. Alternatively: Chorismate + L-Glutamine <=> Anthranilate + Pyruvate + L-Glutamate (R00986, EC 4.1.3.27). Catalysed by anthranilate synthase component I: sbcB; anthranilate synthase component II: CGSHiEE_04495.
2) Anthranilate <=> N-(5-Phospho-D-ribosyl)anthranilate. N-(5-Phospho-D-ribosyl)anthranilate + Diphosphate <=> Anthranilate + 5-Phospho-alpha-D-ribose 1-diphosphate (R01073, EC 2.4.2.18). Catalysed by anthranilate phosphoribosyltransferase: trpD (CGSHiEE_04510).
3) N-(5-Phospho-D-ribosyl)anthranilate <=> 1-(2-Carboxyphenylamino)-1-deoxy-D-ribulose 5-phosphate (R03509, EC 5.3.1.24). Catalysed by indole-3-glycerol phosphate synthase / phosphoribosylanthranilate isomerase: CGSHiEE_04515.
4) 1-(2-Carboxyphenylamino)-1-deoxy-D-ribulose 5-phosphate <=> Indoleglycerol phosphate. 1-(2-Carboxyphenylamino)-1-deoxy-D-ribulose 5-phosphate <=> Indoleglycerol phosphate + CO2 + H2O (R03508, EC 4.1.1.48). Catalysed by indole-3-glycerol phosphate synthase / phosphoribosylanthranilate isomerase: CGSHiEE_04515.
5) Indoleglycerol phosphate <=> L-Tryptophan. L-Serine + Indoleglycerol phosphate <=> L-Tryptophan + D-Glyceraldehyde 3-phosphate + H2O (R02722, EC 4.2.1.20). Catalysed by tryptophan synthase alpha chain: CGSHiEE_04745; tryptophan synthase beta chain: CGSHiEE_04740.

Threonine biosynthesis, aspartate => homoserine => threonine (module M00018, complete in this genome):
1) L-Aspartate <=> 4-Phospho-L-aspartate. ATP + L-Aspartate <=> ADP + 4-Phospho-L-aspartate (R00480, EC 2.7.2.4). Catalysed by bifunctional aspartokinase / homoserine dehydrogenase 1: thrA (CGSHiEE_02840).
2) 4-Phospho-L-aspartate <=> L-Aspartate 4-semialdehyde. L-Aspartate 4-semialdehyde + Orthophosphate + NADP+ <=> 4-Phospho-L-aspartate + NADPH + H+ (R02291, EC 1.2.1.11). Catalysed by aspartate-semialdehyde dehydrogenase: CGSHiEE_08980.
3) L-Aspartate 4-semialdehyde <=> L-Homoserine. L-Homoserine + NAD+ <=> L-Aspartate 4-semialdehyde + NADH + H+ (R01773, EC 1.1.1.3). Catalysed by bifunctional aspartokinase / homoserine dehydrogenase 1: thrA. Alternatively: L-Homoserine + NADP+ <=> L-Aspartate 4-semialdehyde + NADPH + H+ (R01775, EC 1.1.1.3). Catalysed by bifunctional aspartokinase / homoserine dehydrogenase 1: thrA.
4) L-Homoserine <=> O-Phospho-L-homoserine. ATP + L-Homoserine <=> ADP + O-Phospho-L-homoserine (R01771, EC 2.7.1.39). Catalysed by homoserine kinase: CGSHiEE_02845.
5) O-Phospho-L-homoserine <=> L-Threonine. O-Phospho-L-homoserine + H2O <=> L-Threonine + Orthophosphate (R01466, EC 4.2.3.1). Catalysed by threonine synthase: CGSHiEE_02850.

Leucine biosynthesis, 2-oxoisovalerate => 2-oxoisocaproate (module M00432, complete in this genome):
1) 3-Methyl-2-oxobutanoic acid + Acetyl-CoA <=> alpha-Isopropylmalate. alpha-Isopropylmalate + CoA <=> Acetyl-CoA + 3-Methyl-2-oxobutanoic acid + H2O (R01213, EC 2.3.3.13). Catalysed by 2-isopropylmalate synthase: CGSHiEE_07035.
2) alpha-Isopropylmalate <=> (2R,3S)-3-Isopropylmalate. alpha-Isopropylmalate <=> 2-Isopropylmaleate + H2O (R03968, EC 4.2.1.33). Catalysed by 3-isopropylmalate/(R)-2-methylmalate dehydratase large subunit: CGSHiEE_07025; 3-isopropylmalate/(R)-2-methylmalate dehydratase small subunit: leuD (CGSHiEE_07020). Then: (2R,3S)-3-Isopropylmalate <=> 2-Isopropylmaleate + H2O (R04001, EC 4.2.1.33). Catalysed by 3-isopropylmalate/(R)-2-methylmalate dehydratase large subunit: CGSHiEE_07025; 3-isopropylmalate/(R)-2-methylmalate dehydratase small subunit: leuD.
3) (2R,3S)-3-Isopropylmalate => 4-Methyl-2-oxopentanoate. (2R,3S)-3-Isopropylmalate + NAD+ <=> (2S)-2-Isopropyl-3-oxosuccinate + NADH + H+ (R04426, EC 1.1.1.85). Catalysed by 3-isopropylmalate dehydrogenase: CGSHiEE_07030. Then: 4-Methyl-2-oxopentanoate + CO2 <=> (2S)-2-Isopropyl-3-oxosuccinate (R01652). Non-enzymatic.

Cysteine biosynthesis, serine => cysteine (module M00021, complete in this genome):
1) L-Serine <=> O-Acetyl-L-serine. L-Serine + Acetyl-CoA <=> O-Acetyl-L-serine + CoA (R00586, EC 2.3.1.30). Catalysed by serine O-acetyltransferase: cysE (CGSHiEE_02005).
2) O-Acetyl-L-serine + Hydrogen sulfide <=> L-Cysteine. O-Acetyl-L-serine + Hydrogen sulfide <=> L-Cysteine + Acetate (R00897, EC 2.5.1.47). Catalysed by cysteine synthase: CGSHiEE_06545.

Riboflavin biosynthesis, plants and bacteria, GTP => riboflavin/FMN/FAD (module M00125, partly present):
1) GTP <=> 2,5-Diamino-6-(5-phospho-D-ribosylamino)pyrimidin-4(3H)-one. GTP + 4 H2O <=> Formate + 2,5-Diamino-6-(5-phospho-D-ribosylamino)pyrimidin-4(3H)-one + 2 Orthophosphate (R00425, EC 3.5.4.25). Catalysed by GTP cyclohydrolase II: CGSHiEE_02170.
2) 2,5-Diamino-6-(5-phospho-D-ribosylamino)pyrimidin-4(3H)-one <=> 5-Amino-6-(5'-phosphoribosylamino)uracil. 2,5-Diamino-6-(5-phospho-D-ribosylamino)pyrimidin-4(3H)-one + H2O <=> 5-Amino-6-(5'-phosphoribosylamino)uracil + Ammonia (R03459, EC 3.5.4.26). Catalysed by diaminohydroxyphosphoribosylaminopyrimidine deaminase / 5-amino-6-(5-phosphoribosylamino)uracil reductase: CGSHiEE_07245.
3) 5-Amino-6-(5'-phosphoribosylamino)uracil <=> 5-Amino-6-(5'-phospho-D-ribitylamino)uracil. 5-Amino-6-(5'-phospho-D-ribitylamino)uracil + NADP+ <=> 5-Amino-6-(5'-phosphoribosylamino)uracil + NADPH + H+ (R03458, EC 1.1.1.193). Catalysed by diaminohydroxyphosphoribosylaminopyrimidine deaminase / 5-amino-6-(5-phosphoribosylamino)uracil reductase: CGSHiEE_07245.
4) 5-Amino-6-(5'-phospho-D-ribitylamino)uracil <=> 5-Amino-6-(1-D-ribitylamino)uracil. Reaction R07280. No gene is listed for this step.
5) New starting compound: D-Ribulose 5-phosphate <=> L-3,4-Dihydroxybutan-2-one 4-phosphate. D-Ribulose 5-phosphate <=> L-3,4-Dihydroxybutan-2-one 4-phosphate + Formate (R07281, EC 4.1.99.12). Catalysed by 3,4-dihydroxy 2-butanone 4-phosphate synthase: ribB (CGSHiEE_08270).
6) 5-Amino-6-(1-D-ribitylamino)uracil + L-3,4-Dihydroxybutan-2-one 4-phosphate <=> 6,7-Dimethyl-8-(D-ribityl)lumazine. 5-Amino-6-(1-D-ribitylamino)uracil + L-3,4-Dihydroxybutan-2-one 4-phosphate <=> 6,7-Dimethyl-8-(D-ribityl)lumazine + 2 H2O + Orthophosphate (R04457, EC 2.5.1.78). Catalysed by 6,7-dimethyl-8-ribityllumazine synthase: ribH (CGSHiEE_05160).
7) 6,7-Dimethyl-8-(D-ribityl)lumazine <=> Riboflavin. 2 6,7-Dimethyl-8-(D-ribityl)lumazine <=> Riboflavin + 5-Amino-6-(1-D-ribitylamino)uracil (R00066, EC 2.5.1.9). Catalysed by riboflavin synthase: CGSHiEE_05720.
8) Riboflavin <=> FMN. ATP + Riboflavin <=> ADP + FMN (R00549, EC 2.7.1.26). Catalysed by riboflavin kinase / FMN adenylyltransferase: CGSHiEE_07145.
9) FMN <=> FAD. ATP + FMN <=> Diphosphate + FAD (R00161, EC 2.7.7.2). Catalysed by riboflavin kinase / FMN adenylyltransferase: CGSHiEE_07145.

Histidine biosynthesis, PRPP => histidine (module M00026, partly present):
1) 5-Phospho-alpha-D-ribose 1-diphosphate <=> 1-(5-Phospho-D-ribosyl)-ATP. 1-(5-Phospho-D-ribosyl)-ATP + Diphosphate <=> ATP + 5-Phospho-alpha-D-ribose 1-diphosphate (R01071, EC 2.4.2.17). Catalysed by ATP phosphoribosyltransferase: hisG (CGSHiEE_00650).
2) 1-(5-Phospho-D-ribosyl)-ATP <=> Phosphoribosyl-AMP. Reaction R04035. No gene is listed for this step.
3) Phosphoribosyl-AMP <=> 5-(5-Phospho-D-ribosylaminoformimino)-1-(5-phosphoribosyl)-imidazole-4-carboxamide. Reaction R04037. No gene is listed for this step.
4) 5-(5-Phospho-D-ribosylaminoformimino)-1-(5-phosphoribosyl)-imidazole-4-carboxamide <=> N-(5'-Phospho-D-1'-ribulosylformimino)-5-amino-1-(5''-phospho-D-ribosyl)-4-imidazolecarboxamide (R04640, EC 5.3.1.16). Catalysed by phosphoribosylformimino-5-aminoimidazole carboxamide ribotide isomerase: CGSHiEE_00625.
5) N-(5'-Phospho-D-1'-ribulosylformimino)-5-amino-1-(5''-phospho-D-ribosyl)-4-imidazolecarboxamide <=> D-erythro-1-(Imidazol-4-yl)glycerol 3-phosphate. N-(5'-Phospho-D-1'-ribulosylformimino)-5-amino-1-(5''-phospho-D-ribosyl)-4-imidazolecarboxamide + L-Glutamine <=> D-erythro-1-(Imidazol-4-yl)glycerol 3-phosphate + 1-(5'-Phosphoribosyl)-5-amino-4-imidazolecarboxamide + L-Glutamate (R04558, EC 4.3.2.10). Catalysed by imidazole glycerol-phosphate synthase subunit HisF: CGSHiEE_00620; imidazole glycerol-phosphate synthase subunit HisH: CGSHiEE_00630.
6) D-erythro-1-(Imidazol-4-yl)glycerol 3-phosphate <=> 3-(Imidazol-4-yl)-2-oxopropyl phosphate. D-erythro-1-(Imidazol-4-yl)glycerol 3-phosphate <=> 3-(Imidazol-4-yl)-2-oxopropyl phosphate + H2O (R03457, EC 4.2.1.19). Catalysed by imidazoleglycerol-phosphate dehydratase / histidinol-phosphatase: CGSHiEE_00635.
7) 3-(Imidazol-4-yl)-2-oxopropyl phosphate <=> L-Histidinol phosphate. L-Histidinol phosphate + 2-Oxoglutarate <=> 3-(Imidazol-4-yl)-2-oxopropyl phosphate + L-Glutamate (R03243, EC 2.6.1.9). Catalysed by histidinol-phosphate aminotransferase: CGSHiEE_00640.
8) L-Histidinol phosphate <=> L-Histidinol. L-Histidinol phosphate + H2O <=> L-Histidinol + Orthophosphate (R03013, EC 3.1.3.15). Catalysed by imidazoleglycerol-phosphate dehydratase / histidinol-phosphatase: CGSHiEE_00635.
9) L-Histidinol <=> L-Histidinal. L-Histidinol + NAD+ <=> L-Histidinal + NADH + H+ (R03012, EC 1.1.1.23). Catalysed by histidinol dehydrogenase: hisD (CGSHiEE_00645).
10) L-Histidinal <=> L-Histidine. L-Histidinal + H2O + NAD+ <=> L-Histidine + NADH + H+ (R01163, EC 1.1.1.23). Catalysed by histidinol dehydrogenase: hisD.

Menaquinone biosynthesis, chorismate (+ polyprenyl-PP) => menaquinol (module M00116, partly present):
1) Chorismate <=> Isochorismate (R01717, EC 5.4.4.2). Catalysed by menaquinone-specific isochorismate synthase: CGSHiEE_01635.
2) Isochorismate <=> 2-Succinyl-5-enolpyruvyl-6-hydroxy-3-cyclohexene-1-carboxylate. Isochorismate + 2-Oxoglutarate <=> 2-Succinyl-5-enolpyruvyl-6-hydroxy-3-cyclohexene-1-carboxylate + CO2 (R08165, EC 2.2.1.9). Catalysed by 2-succinyl-5-enolpyruvyl-6-hydroxy-3-cyclohexene-1-carboxylate synthase: CGSHiEE_01640.
3) 2-Succinyl-5-enolpyruvyl-6-hydroxy-3-cyclohexene-1-carboxylate <=> (1R,6R)-6-Hydroxy-2-succinylcyclohexa-2,4-diene-1-carboxylate. 2-Succinyl-5-enolpyruvyl-6-hydroxy-3-cyclohexene-1-carboxylate <=> (1R,6R)-6-Hydroxy-2-succinylcyclohexa-2,4-diene-1-carboxylate + Pyruvate (R08166, EC 4.2.99.20). Catalysed by 2-succinyl-6-hydroxy-2,4-cyclohexadiene-1-carboxylate synthase: CGSHiEE_01645.
4) (1R,6R)-6-Hydroxy-2-succinylcyclohexa-2,4-diene-1-carboxylate <=> 2-Succinylbenzoate. 2-Succinylbenzoate + H2O <=> (1R,6R)-6-Hydroxy-2-succinylcyclohexa-2,4-diene-1-carboxylate (R04031, EC 4.2.1.113). Catalysed by o-succinylbenzoate synthase: CGSHiEE_07115.
5) 2-Succinylbenzoate <=> 2-Succinylbenzoyl-CoA. ATP + 2-Succinylbenzoate + CoA <=> AMP + Diphosphate + 2-Succinylbenzoyl-CoA (R04030, EC 6.2.1.26). Catalysed by o-succinylbenzoate---CoA ligase: CGSHiEE_02280.
6) 2-Succinylbenzoyl-CoA <=> 1,4-Dihydroxy-2-naphthoyl-CoA. 2-Succinylbenzoyl-CoA <=> 1,4-Dihydroxy-2-naphthoyl-CoA + H2O (R07263, EC 4.1.3.36). Catalysed by naphthoate synthase: CGSHiEE_07120.
7) 1,4-Dihydroxy-2-naphthoyl-CoA <=> 1,4-Dihydroxy-2-naphthoate. 1,4-Dihydroxy-2-naphthoyl-CoA + H2O <=> 1,4-Dihydroxy-2-naphthoate + CoA (R07262, EC 3.1.2.28). Catalysed by 1,4-dihydroxy-2-naphthoyl-CoA hydrolase: CGSHiEE_06235.
8) 1,4-Dihydroxy-2-naphthoate + all-trans-Polyprenyl diphosphate <=> Demethylmenaquinol. all-trans-Polyprenyl diphosphate + 1,4-Dihydroxy-2-naphthoate <=> Demethylmenaquinol + Diphosphate + CO2 (R10757, EC 2.5.1.74). Catalysed by 1,4-dihydroxy-2-naphthoate polyprenyltransferase: CGSHiEE_00445.
9) Demethylmenaquinol <=> Menaquinol. Reaction R09736. No gene is listed for this step.

C5 isoprenoid biosynthesis, non-mevalonate pathway (module M00096, partly present):
1) D-Glyceraldehyde 3-phosphate + Pyruvate <=> 1-Deoxy-D-xylulose 5-phosphate. Pyruvate + D-Glyceraldehyde 3-phosphate <=> 1-Deoxy-D-xylulose 5-phosphate + CO2 (R05636, EC 2.2.1.7). Catalysed by 1-deoxy-D-xylulose-5-phosphate synthase: CGSHiEE_04795.
2) 1-Deoxy-D-xylulose 5-phosphate <=> 2-C-Methyl-D-erythritol 4-phosphate. 2-C-Methyl-D-erythritol 4-phosphate + NADP+ <=> 1-Deoxy-D-xylulose 5-phosphate + NADPH + H+ (R05688, EC 1.1.1.267). Catalysed by 1-deoxy-D-xylulose-5-phosphate reductoisomerase: CGSHiEE_08025.
3) 2-C-Methyl-D-erythritol 4-phosphate <=> 4-(Cytidine 5'-diphospho)-2-C-methyl-D-erythritol. 2-C-Methyl-D-erythritol 4-phosphate + CTP <=> 4-(Cytidine 5'-diphospho)-2-C-methyl-D-erythritol + Diphosphate (R05633, EC 2.7.7.60). Catalysed by 2-C-methyl-D-erythritol 4-phosphate cytidylyltransferase: ispD (CGSHiEE_08815).
4) 4-(Cytidine 5'-diphospho)-2-C-methyl-D-erythritol <=> 2-Phospho-4-(cytidine 5'-diphospho)-2-C-methyl-D-erythritol. 4-(Cytidine 5'-diphospho)-2-C-methyl-D-erythritol + ATP <=> 2-Phospho-4-(cytidine 5'-diphospho)-2-C-methyl-D-erythritol + ADP (R05634, EC 2.7.1.148). Catalysed by 4-diphosphocytidyl-2-C-methyl-D-erythritol kinase: CGSHiEE_05690.
5) 2-Phospho-4-(cytidine 5'-diphospho)-2-C-methyl-D-erythritol <=> 2-C-Methyl-D-erythritol 2,4-cyclodiphosphate. 2-Phospho-4-(cytidine 5'-diphospho)-2-C-methyl-D-erythritol <=> 2-C-Methyl-D-erythritol 2,4-cyclodiphosphate + CMP (R05637, EC 4.6.1.12). Catalysed by 2-C-methyl-D-erythritol 2,4-cyclodiphosphate synthase: ispF (CGSHiEE_08820).
6) 2-C-Methyl-D-erythritol 2,4-cyclodiphosphate <=> 1-Hydroxy-2-methyl-2-butenyl 4-diphosphate. 2-C-Methyl-D-erythritol 2,4-cyclodiphosphate + 2 Reduced ferredoxin <=> 1-Hydroxy-2-methyl-2-butenyl 4-diphosphate + H2O + 2 Oxidized ferredoxin (R08689, EC 1.17.7.1). Catalysed by (E)-4-hydroxy-3-methylbut-2-enyl-diphosphate synthase: CGSHiEE_01170. Alternatively: 1-Hydroxy-2-methyl-2-butenyl 4-diphosphate + H2O + Oxidized flavodoxin <=> 2-C-Methyl-D-erythritol 2,4-cyclodiphosphate + Reduced flavodoxin (R10859, EC 1.17.7.3). Catalysed by (E)-4-hydroxy-3-methylbut-2-enyl-diphosphate synthase: CGSHiEE_01170.
7) 1-Hydroxy-2-methyl-2-butenyl 4-diphosphate <=> Isopentenyl diphosphate. 1-Hydroxy-2-methyl-2-butenyl 4-diphosphate + 2 Reduced ferredoxin + 2 H+ <=> Isopentenyl diphosphate + 2 Oxidized ferredoxin + H2O (R05884, EC 1.17.7.4). Catalysed by 4-hydroxy-3-methylbut-2-en-1-yl diphosphate reductase: ispH (CGSHiEE_06935).
8) Isopentenyl diphosphate <=> Dimethylallyl diphosphate. Reaction R01123. No gene is listed for this step.

Lysine biosynthesis, DAP aminotransferase pathway, aspartate => lysine (module M00527, partly present):
1) L-Aspartate <=> 4-Phospho-L-aspartate. Reaction R00480 (thrA), as in step 1 of module M00018.
2) 4-Phospho-L-aspartate <=> L-Aspartate 4-semialdehyde. Reaction R02291 (CGSHiEE_08980), as in step 2 of module M00018.
3) L-Aspartate 4-semialdehyde <=> (2S,4S)-4-Hydroxy-2,3,4,5-tetrahydrodipicolinate. L-Aspartate 4-semialdehyde + Pyruvate <=> (2S,4S)-4-Hydroxy-2,3,4,5-tetrahydrodipicolinate + H2O (R10147, EC 4.3.3.7). Catalysed by 4-hydroxy-tetrahydrodipicolinate synthase: CGSHiEE_01790.
4) (2S,4S)-4-Hydroxy-2,3,4,5-tetrahydrodipicolinate <=> 2,3,4,5-Tetrahydrodipicolinate. 2,3,4,5-Tetrahydrodipicolinate + NAD+ + H2O <=> (2S,4S)-4-Hydroxy-2,3,4,5-tetrahydrodipicolinate + NADH + H+ (R04198, EC 1.17.1.8). Catalysed by 4-hydroxy-tetrahydrodipicolinate reductase: CGSHiEE_05135. Alternatively: 2,3,4,5-Tetrahydrodipicolinate + NADP+ + H2O <=> (2S,4S)-4-Hydroxy-2,3,4,5-tetrahydrodipicolinate + NADPH + H+ (R04199, EC 1.17.1.8). Catalysed by 4-hydroxy-tetrahydrodipicolinate reductase: CGSHiEE_05135.
5) 2,3,4,5-Tetrahydrodipicolinate <=> LL-2,6-Diaminoheptanedioate. Reaction R07613. No gene is listed for this step.
6) LL-2,6-Diaminoheptanedioate <=> meso-2,6-Diaminoheptanedioate (R02735, EC 5.1.1.7). Catalysed by diaminopimelate epimerase: dapF (CGSHiEE_08355).
7) meso-2,6-Diaminoheptanedioate <=> L-Lysine. meso-2,6-Diaminoheptanedioate <=> L-Lysine + CO2 (R00451, EC 4.1.1.20). Catalysed by diaminopimelate decarboxylase: CGSHiEE_08490.

Phenylalanine biosynthesis, chorismate => phenylpyruvate => phenylalanine (module M00024, partly present):
1) Chorismate <=> Prephenate (R01715, EC 5.4.99.5). Catalysed by chorismate mutase / prephenate dehydratase: CGSHiEE_06320; chorismate mutase / prephenate dehydrogenase: tyrA (CGSHiEE_04195).
2) Prephenate <=> Phenylpyruvate. Prephenate <=> Phenylpyruvate + H2O + CO2 (R01373, EC 4.2.1.51). Catalysed by chorismate mutase / prephenate dehydratase: CGSHiEE_06320.
3) Phenylpyruvate <=> L-Phenylalanine. L-Phenylalanine + 2-Oxoglutarate <=> Phenylpyruvate + L-Glutamate (R00694, EC 2.6.1.1, 2.6.1.9). Catalysed by aspartate aminotransferase: CGSHiEE_05750; histidinol-phosphate aminotransferase: CGSHiEE_00640.

C10-C20 isoprenoid biosynthesis, bacteria (module M00364, partly present):
1) Dimethylallyl diphosphate + Isopentenyl diphosphate <=> Geranyl diphosphate. Dimethylallyl diphosphate + Isopentenyl diphosphate <=> Diphosphate + Geranyl diphosphate (R01658, EC 2.5.1.1). Catalysed by farnesyl diphosphate synthase: CGSHiEE_04790.
2) Geranyl diphosphate + Isopentenyl diphosphate <=> trans,trans-Farnesyl diphosphate. Geranyl diphosphate + Isopentenyl diphosphate <=> Diphosphate + trans,trans-Farnesyl diphosphate (R02003, EC 2.5.1.10). Catalysed by farnesyl diphosphate synthase: CGSHiEE_04790.
3) trans,trans-Farnesyl diphosphate + Isopentenyl diphosphate <=> Geranylgeranyl diphosphate. Reaction R02061. No gene is listed for this step.

Further reactions:
* L-Glutamate <=> L-Glutamyl-tRNA(Glu). tRNA(Glu) + L-Glutamate + ATP <=> L-Glutamyl-tRNA(Glu) + Diphosphate + AMP (R05578, EC 6.1.1.17). Catalysed by glutamyl-tRNA synthetase: gltX (CGSHiEE_01680).
* Protoporphyrin <=> Heme. Protoporphyrin + Fe2+ <=> Heme + 2 H+ (R00310, EC 4.98.1.1). Catalysed by protoporphyrin/coproporphyrin ferrochelatase: CGSHiEE_06240.
* 2-Phosphoglycolate <=> Glycolate. 2-Phosphoglycolate + H2O <=> Glycolate + Orthophosphate (R01334, EC 3.1.3.18). Catalysed by phosphoglycolate phosphatase: CGSHiEE_00140.
* Hydrogen peroxide <=> Oxygen. 2 Hydrogen peroxide <=> Oxygen + 2 H2O (R00009, EC 1.11.1.6). Catalysed by catalase: eno (CGSHiEE_07335).
* Glycine <=> L-Serine. 5,10-Methylenetetrahydrofolate + Glycine + H2O <=> Tetrahydrofolate + L-Serine (R00945, EC 2.1.2.1). Catalysed by glycine hydroxymethyltransferase: CGSHiEE_07580.
* Hydroxypyruvate <=> D-Glycerate. D-Glycerate + NAD+ <=> Hydroxypyruvate + NADH + H+ (R01388, EC 1.1.1.29). Catalysed by glycerate dehydrogenase: CGSHiEE_05360.
* Glycine <=> Ammonia. Glycine + Tetrahydrofolate + NAD+ <=> 5,10-Methylenetetrahydrofolate + Ammonia + CO2 + NADH + H+ (R01221, EC 1.4.1.27). Catalysed by dihydrolipoyl dehydrogenase: CGSHiEE_03895.
* D-Mannose 6-phosphate <=> D-Mannose 1-phosphate (R01818, EC 5.4.2.8). Catalysed by phosphomannomutase: CGSHiEE_08405.
* Uroporphyrinogen III <=> Precorrin 2. 2 S-Adenosyl-L-methionine + Uroporphyrinogen III <=> 2 S-Adenosyl-L-homocysteine + Precorrin 2 (R03194, EC 2.1.1.107). Catalysed by uroporphyrin-III C-methyltransferase: CGSHiEE_01990.
* Anthraniloyl-CoA <=> 2-Methylquinolin-4-ol. Anthraniloyl-CoA + 2 Malonyl-CoA <=> 2-Methylquinolin-4-ol + 3 CO2 + 3 CoA (R12049, EC 2.3.1.-). Catalysed by acyl carrier protein: acpP (CGSHiEE_02515).
* Indoleglycerol phosphate <=> Indole. Indoleglycerol phosphate <=> Indole + D-Glyceraldehyde 3-phosphate (R02340, EC 4.2.1.20). Catalysed by tryptophan synthase alpha chain: CGSHiEE_04745; tryptophan synthase beta chain: CGSHiEE_04740.
* L-Methionine <=> S-Adenosyl-L-methionine. Orthophosphate + Diphosphate + S-Adenosyl-L-methionine <=> ATP + L-Methionine + H2O (R00177, EC 2.5.1.6). Catalysed by S-adenosylmethionine synthetase: CGSHiEE_06180.
* (S)-Malate <=> Oxaloacetate. (S)-Malate + NAD+ <=> Oxaloacetate + NADH + H+ (R00342, EC 1.1.1.37). Catalysed by malate dehydrogenase: CGSHiEE_05985.
* D-Glucose 1-phosphate <=> ADP-glucose. ATP + D-Glucose 1-phosphate <=> Diphosphate + ADP-glucose (R00948, EC 2.7.7.27). Catalysed by glucose-1-phosphate adenylyltransferase: glgC (CGSHiEE_04325).
* ADP-glucose <=> Amylose. ADP-glucose + Amylose <=> ADP + Amylose (R02421, EC 2.4.1.21). Catalysed by starch synthase: CGSHiEE_04330.
* L-Citrulline <=> N-(L-Arginino)succinate. ATP + L-Citrulline + L-Aspartate <=> AMP + Diphosphate + N-(L-Arginino)succinate (R01954, EC 6.3.4.5). Catalysed by argininosuccinate synthase: CGSHiEE_03415.
* N-(L-Arginino)succinate <=> L-Arginine. N-(L-Arginino)succinate <=> Fumarate + L-Arginine (R01086, EC 4.3.2.1). Catalysed by argininosuccinate lyase: CGSHiEE_08005.
* dTDP-glucose <=> dTDP-4-oxo-6-deoxy-D-glucose. dTDP-glucose <=> dTDP-4-oxo-6-deoxy-D-glucose + H2O (R06513, EC 4.2.1.46). Catalysed by dTDP-glucose 4,6-dehydratase: CGSHiEE_07665.
* L-Arogenate <=> L-Phenylalanine. L-Arogenate <=> L-Phenylalanine + H2O + CO2 (R00691, EC 4.2.1.51). Catalysed by chorismate mutase / prephenate dehydratase: CGSHiEE_06320.
